Valine, leucine and isoleucine biosynthesis in Eubacterium sp. CAG:251
Subsystem of 1262886.0 (lanl/friendlyNets), a genome-scale metabolic model of Eubacterium sp. CAG:251. It holds 11 reactions and 8 genes.
The model file names no subsystems; reactions are grouped by the subsystem or pathway that their identifiers have in BiGG, VMH, KEGG or MetaCyc, so a group may be only a fragment of its pathway.

- H2O + Acetyl-CoA + 3-Methyl-2-oxobutanoate => 2-Isopropylmalate + CoA + H+ in the cytosol. acetyl-CoA:3-methyl-2-oxobutanoate C-acetyltransferase (thioester-hydrolysing, carboxymethyl-forming) (EC 2.3.3.13, 4.1.3.12), encoded by CDC32081.1.
- 2-Isopropylmalate <=> H2O + 2-Isopropylmaleate in the cytosol. 2-Isopropylmalate hydro-lyase (EC 4.2.1.33), encoded by CDC33335.1 or (CDC33335.1 and CDC33336.1) or CDC33336.1.
- 3-Isopropylmalate <=> 2-Isopropylmaleate + H2O in the cytosol. 3-Isopropylmalate hydro-lyase (EC 4.2.1.33), encoded by CDC33335.1 or (CDC33335.1 and CDC33336.1) or CDC33336.1.
- 2,3-Dihydroxy-3-methylvalerate + NADP <=> (R)-3-Hydroxy-3-methyl-2-oxopentanoate + NADPH + H+ in the cytosol. (R)-2,3-Dihydroxy-3-methylpentanoate:NADP+ oxidoreductase (isomerizing) (EC 1.1.1.86), encoded by CDC32111.1.
- NAD + 3-Isopropylmalate <=> 2-isopropyl-3-oxosuccinate + NADH + H+ in the cytosol. 3-Isopropylmalate:NAD+ oxidoreductase (EC 1.1.1.85), encoded by CDC32080.1.
- H+ + 2-isopropyl-3-oxosuccinate => CO2 + 4MOP in the cytosol. 2-Oxo-4-methyl-3-carboxypentanoate decarboxylation, no gene assigned.
- 2,3-Dihydroxy-3-methylvalerate => H2O + 3MOP in the cytosol. (R)-2,3-Dihydroxy-3-methylpentanoate hydro-lyase (EC 4.2.1.9), encoded by CDC32641.1.
- NADH + CO2 + 2-Oxobutyrate <=> D-erythro-3-Methylmalate + NAD in the cytosol. (2R,3S)-3-methylmalate:NAD+ oxidoreductase (EC 1.1.1.85), encoded by CDC32080.1.
- NADP + 2,3-Dihydroxy-isovalerate <=> 2-Oxo-3-hydroxyisovalerate + NADPH + H+ in the cytosol. (R)-2,3-Dihydroxy-3-methylbutanoate:NADP+ oxidoreductase (isomerizing) (EC 1.1.1.86), encoded by CDC32111.1.
- Pyruvate + H+ + 2-Oxobutyrate => 2-Aceto-2-hydroxybutanoate + CO2 in the cytosol. pyruvate:2-oxobutanoate acetaldehydetransferase (decarboxylating) (EC 2.2.1.6), encoded by CDC33337.1 or CDC33338.1.
- 2-Aceto-2-hydroxybutanoate => (R)-3-Hydroxy-3-methyl-2-oxopentanoate in the cytosol. (S)-2-Aceto-2-hydroxybutanoate:NADP+ oxidoreductase (isomerizing) (EC 1.1.1.86, 5.4.99.3), no gene assigned.

Genes: CDC32081.1, CDC32111.1, CDC33335.1, CDC33336.1, CDC32080.1, CDC32641.1, CDC33337.1, CDC33338.1